Folate biosynthesis in an organism or community that the file does not name
Subsystem of AAA278O22_SEED_model (celawson87/reverseEcology), a genome-scale metabolic model of an organism or community that the file does not name. It holds 11 reactions and 8 genes.
The model file names no subsystems; reactions are grouped by the subsystem or pathway that their identifiers have in BiGG, VMH, KEGG or MetaCyc, so a group may be only a fragment of its pathway.

reaction | equation | compartment | EC | gene rule | PMID
rxn00302_c0: GTP 7,8-8,9-dihydrolase | H2O + GTP => Formamidopyrimidine nucleoside triphosphate | cytosol_0 | 3.5.4.16 | kb|g.261686.CDS.1116 | -
rxn03419_c0: Formamidopyrimidine nucleoside triphosphate 7,8-8,9-dihydrolase | H2O + Formamidopyrimidine nucleoside triphosphate <=> H+ + 2,5-Diaminopyrimidine nucleoside triphosphate + Formate | cytosol_0 | 3.5.4.16 | kb|g.261686.CDS.1116 | -
rxn03421_c0: GTP 7,8-8,9-dihydrolase | 2,5-Diaminopyrimidine nucleoside triphosphate <=> 2,5-Diamino-6-(5'-triphosphoryl-3',4'-trihydroxy-2'-oxopentyl)- amino-4-oxopyrimidine | cytosol_0 | 6.-.-.- | kb|g.261686.CDS.1116 | -
rxn03174_c0: 2-Amino-4-hydroxy-6-(erythro-1,2,3-trihydroxypropyl) | 2,5-Diamino-6-(5'-triphosphoryl-3',4'-trihydroxy-2'-oxopentyl)- amino-4-oxopyrimidine => H2O + 7,8-Dihydroneopterin 3'-triphosphate | cytosol_0 | 3.5.4.16 | kb|g.261686.CDS.1116 | -
rxn02504_c0: 2-Amino-4-hydroxy-6-(D-erythro-1,2,3-trihydroxypropyl)-7,8- | Dihydroneopterin <=> 6-hydroxymethyl dihydropterin + Glycolaldehyde | cytosol_0 | 4.1.2.25 | kb|g.261686.CDS.1114 | -
rxn02200_c0: 2-Amino-4-hydroxy-6-hydroxymethyl-7,8-dihydropteridine:4- | 6-hydroxymethyl dihydropterin + ABEE <=> Dihydropteroate + H2O | cytosol_0 | 2.5.1.15 | kb|g.261686.CDS.1115 | -
rxn01603_c0: 7,8-dihydropteroate:L-glutamate ligase (ADP-forming) | Dihydropteroate + ATP + L-Glutamate => H+ + Dihydrofolate + Phosphate + ADP | cytosol_0 | 6.3.2.17 | kb|g.261686.CDS.409 and kb|g.261686.CDS.409 | -
rxn02503_c0: ATP:2-amino-4-hydroxy-6-hydroxymethyl-7,8-dihydropteridine | 6-hydroxymethyl dihydropterin + ATP <=> AMP + 2-Amino-4-hydroxy-6-hydroxymethyl-7-8-dihydropteridinediphosphate | cytosol_0 | 2.7.6.3 | kb|g.261686.CDS.1113 | -
rxn02201_c0: 2-Amino-4-hydroxy-6-hydroxymethyl-7,8-dihydropteridine- | 2-Amino-4-hydroxy-6-hydroxymethyl-7-8-dihydropteridinediphosphate + ABEE => Dihydropteroate + PPi | cytosol_0 | 2.5.1.15 | kb|g.261686.CDS.1115 | -
rxn01257_c0: chorismate:L-glutamine aminotransferase | L-Glutamine + Chorismate <=> ADC + L-Glutamate | cytosol_0 | 2.6.1.85 | (kb|g.261686.CDS.977 or kb|g.261686.CDS.986) or kb|g.261686.CDS.1145 or kb|g.261686.CDS.1145 | -
rxn00689_c0: Tetrahydrofolate:L-glutamate gamma-ligase (ADP-forming) | ATP + Tetrahydrofolate + L-Glutamate => H+ + Phosphate + THF-L-glutamate + ADP | cytosol_0 | 6.3.2.17 | kb|g.261686.CDS.409 and kb|g.261686.CDS.409 | -

Genes: kb|g.261686.CDS.1116, kb|g.261686.CDS.409, kb|g.261686.CDS.1115, kb|g.261686.CDS.1114, kb|g.261686.CDS.1113, kb|g.261686.CDS.977, kb|g.261686.CDS.986, kb|g.261686.CDS.1145